KBase model GCF_000255115.2: Pentose phosphate pathway
Organism: Desulfosporosinus acidiphilus SJ4
12 reactions and 12 genes.
The model file names no subsystems; reactions are grouped by the subsystem or pathway that their identifiers have in BiGG, VMH, KEGG or MetaCyc, so a group may be only a fragment of its pathway.

- ATP + D-Ribose ⇌ ADP + H+ + ribose-5-phosphate in the cytosol. ATP:D-ribose 5-phosphotransferase (EC 2.7.1.15), encoded by DESACI_RS13180.
- ribose-5-phosphate ⇌ D-Ribulose5-phosphate in the cytosol. D-ribose-5-phosphate aldose-ketose-isomerase (EC 5.3.1.6), encoded by DESACI_RS22120.
- D-Ribulose5-phosphate ⇌ D-Xylulose5-phosphate in the cytosol. D-Ribulose-5-phosphate 3-epimerase (EC 5.1.3.1), encoded by DESACI_RS17545.
- Glyceraldehyde3-phosphate + Sedoheptulose7-phosphate ⇌ ribose-5-phosphate + D-Xylulose5-phosphate in the cytosol. Sedoheptulose-7-phosphate:D-glyceraldehyde-3-phosphate glycolaldehyde transferase (EC 2.2.1.1), encoded by DESACI_RS21930 or DESACI_RS21935.
- ATP + ribose-5-phosphate ⇌ AMP + H+ + PRPP in the cytosol. ATP:D-ribose-5-phosphate diphosphotransferase (EC 2.7.6.1), encoded by DESACI_RS00275.
- Ribose 1-phosphate ⇌ ribose-5-phosphate in the cytosol. D-Ribose 1,5-phosphomutase (EC 5.4.2.2, 5.4.2.7), encoded by DESACI_RS15780.
- ATP + 2-keto-3-deoxygluconate ⇌ ADP + H+ + 2-Keto-3-deoxy-6-phosphogluconate in the cytosol. ATP:2-dehydro-3-deoxy-D-gluconate 6-phosphotransferase (EC 2.7.1.178, 2.7.1.45), encoded by DESACI_RS05565 and DESACI_RS07265.
- 2-Keto-3-deoxy-6-phosphogluconate ⇌ Pyruvate + Glyceraldehyde3-phosphate in the cytosol. 2-dehydro-3-deoxy-D-gluconate-6-phosphate D-glyceraldehyde-3-phosphate-lyase (EC 4.1.2.-, 4.1.2.14), encoded by DESACI_RS05560.
- Glyceraldehyde3-phosphate + Sedoheptulose7-phosphate ⇌ D-fructose-6-phosphate + D-Erythrose4-phosphate in the cytosol. sedoheptulose-7-phosphate:D-glyceraldehyde-3-phosphate glyceronetransferase (EC 2.2.1.2), encoded by DESACI_RS22165.
- deoxyribose-5-phosphate ⇌ Acetaldehyde + Glyceraldehyde3-phosphate in the cytosol. 2-deoxy-D-ribose-5-phosphate acetaldehyde-lyase (D-glyceraldehyde-3-phosphate-forming) (EC 4.1.2.4), encoded by DESACI_RS19065.
- deoxyribose-1-phosphate ⇌ deoxyribose-5-phosphate in the cytosol. 2-Deoxy-D-ribose 1-phosphate 1,5-phosphomutase (EC 5.4.2.7), encoded by DESACI_RS15780.
- ADP + H+ + deoxyribose-5-phosphate ⇌ ATP + Thyminose in the cytosol. Deoxyribokinase (EC 2.7.1.15), encoded by DESACI_RS13180.

Genes: DESACI_RS05560, DESACI_RS22120, DESACI_RS13180, DESACI_RS05565, DESACI_RS07265, DESACI_RS17545, DESACI_RS22165, DESACI_RS15780, DESACI_RS19065, DESACI_RS00275, DESACI_RS21930, DESACI_RS21935